Cardiolipin Biosynthesis CL(18:0/18:4(6Z,9Z,12Z,15Z)/22:6(4Z,7Z,10Z,13Z,16Z,19Z)/18:0) (SMP0650877)

Organism: Rattus norvegicus
Category: Metabolite Pathway / Metabolic
Propagated by homology from S

Summary:
Cardiolipin (CL) is an important component of the inner mitochondrial membrane where it constitutes about 20% of the total lipid composition. It is essential for the optimal function of numerous enzymes that are involved in mitochondrial energy metabolism (Wikipedia). Cardiolipin biosynthesis occurs mainly in the mitochondria, but there also exists an alternative synthesis route for CDP-diacylglycerol that takes place in the endoplasmic reticulum. This second route may supplement this pathway. All membrane-localized enzymes are coloured dark green in the image. First, dihydroxyacetone phosphate (or glycerone phosphate) from glycolysis is used by the cytosolic enzyme glycerol-3-phosphate dehydrogenase [NAD(+)] to synthesize sn-glycerol 3-phosphate. Second, the mitochondrial outer membrane enzyme glycerol-3-phosphate acyltransferase esterifies an acyl-group to the sn-1 position of sn-glycerol 3-phosphate to form 1-acyl-sn-glycerol 3-phosphate (lysophosphatidic acid or LPA). Third, the enzyme 1-acyl-sn-glycerol-3-phosphate acyltransferase converts LPA into phosphatidic acid (PA or 1,2-diacyl-sn-glycerol 3-phosphate) by esterifying an acyl-group to the sn-2 position of the glycerol backbone. PA is then transferred to the inner mitochondrial membrane to continue cardiolipin synthesis. Fourth, magnesium-dependent phosphatidate cytidylyltransferase catalyzes the conversion of PA into CDP-diacylglycerol. Fifth, CDP-diacylglycerol--glycerol-3-phosphate 3-phosphatidyltransferase synthesizes phosphatidylglycerophosphate (PGP). Sixth, phosphatidylglycerophosphatase and protein-tyrosine phosphatase dephosphorylates PGP to form phosphatidylglycerol (PG). Last, cardiolipin synthase catalyzes the synthesis of cardiolipin by transferring a phosphatidyl group from a second CDP-diacylglycerol to PG. It requires a divalent metal cation cofactor.

References:
PMID 15057822, PMID 22673903, PMID 15489334, PMID 15632090